Path2Models BMID000000141020: Pentose and glucuronate interconversions
Organism: Clostridium clariflavum (strain DSM 19732 / NBRC 101661 / EBR45)
10 reactions and 10 genes.
The model assigns no subsystems; reactions are grouped by the KEGG pathway of their KEGG reaction, so a group may be only a fragment of its pathway. Arrows are two-way because the pipeline did not curate directions.

- D-xylulose 5-phosphate(2-) ⇌ D-ribulose 5-phosphate(2-) in the intracellular. D-Ribulose-5-phosphate 3-epimerase (EC 5.1.3.1), encoded by Clocl_2564 or MetaCyc_GI2T_2560_MONOMER.
- H(+) + diphosphate(3-) + UDP-D-glucose(2-) ⇌ H(+) + UTP (3-) + alpha-D-glucose 1-phosphate(2-) in the intracellular. UTP:alpha-D-glucose-1-phosphate uridylyltransferase (EC 2.7.7.9), encoded by Clocl_4130 or MetaCyc_GI2T_4121_MONOMER.
- D-glucopyranuronate ⇌ D-fructuronate in the intracellular. D-glucuronate aldose-ketose-isomerase (EC 5.3.1.12), encoded by Clocl_3004.
- H(+) + NADH(2-) + D-fructuronate ⇌ D-mannonate + NAD(+) in the intracellular. D-Mannonate:NAD+ 5-oxidoreductase (EC 1.1.1.57), encoded by Clocl_0929.
- H2O + 2-dehydro-3-deoxy-D-gluconate ⇌ D-mannonate in the intracellular. D-mannonate hydro-lyase (EC 4.2.1.8), no gene assigned.
- H2O + UDP-D-glucose(2-) + 2 NAD(+) ⇌ 3 H(+) + 2 NADH(2-) + UDP-alpha-D-glucuronate(3-) in the intracellular. UDP-glucose:NAD+ 6-oxidoreductase (EC 1.1.1.22), encoded by Clocl_1015 or Clocl_2817.
- D-Tagaturonate ⇌ alpha-D-galacturonate in the intracellular. D-Galacturonate aldose-ketose-isomerase (EC 5.3.1.12), encoded by Clocl_3004.
- H2O + a pectin ⇌ methanol + Pectate in the intracellular. Pectin pectylhydrolase (EC 3.1.1.11), encoded by Clocl_0923.
- D-xylulose 5-phosphate(2-) ⇌ L-ribulose 5-phosphate(2-) in the intracellular. L-ribulose-5-phosphate 4-epimerase (EC 5.1.3.4), encoded by MetaCyc_GI2T_2435_MONOMER.
- H2O + 2-dehydro-3-deoxy-D-gluconate ⇌ D-altronate in the intracellular. D-altronate hydro-lyase (2-dehydro-3-deoxy-D-gluconate-forming) (EC 4.2.1.7), no gene assigned.